One subsystem of BF_RA_Cellulose (itsamit/BovineGut), a genome-scale metabolic model of an organism or community that the file does not name: 4 reactions and 4 genes.
The model file names no subsystems; reactions are grouped by the subsystem or pathway that their identifiers have in BiGG, VMH, KEGG or MetaCyc, so a group may be only a fragment of its pathway.

reaction | equation | compartment | EC | gene rule | PMID
4-Nitrophenyl phosphate phosphohydrolase | 4-Nitrophenyl phosphate + H2O -> PNP + Phosphate | c0ra | 3.1.3.1, 3.1.3.2, 3.1.3.41 | fig|6666666.1104744.peg.968 | -
4 hydroxybenzoate carboxy lyase phenol forming | 4-Hydroxybenzoate + H+ <-> Phenol + CO2 | c0ra | 4.1.1.61 | fig|6666666.1104744.peg.358 | -
rxn07622 | Dihydrophloroglucinol + H2O <-> 3-Hydroxy-5-oxohexanoate + H+ | c0bf | 3.7.1.- | fig|6666666.1032887.peg.2174 | -
4 hydroxybenzoate carboxy lyase phenol forming | 4-Hydroxybenzoate + H+ <-> Phenol + CO2 | c0bf | 4.1.1.61 | fig|6666666.1032887.peg.669 | -

Subsystem: Aminobenzoate degradation